Cardiolipin Biosynthesis CL(10:0/12:0/i-18:0/i-24:0) (SMP0176917, PW178609)

Organism: Homo sapiens
Category: Metabolic

Summary:
Cardiolipin (CL) is an important component of the inner mitochondrial membrane where it constitutes about 20% of the total lipid composition. It is essential for the optimal function of numerous enzymes that are involved in mitochondrial energy metabolism (Wikipedia). Cardiolipin biosynthesis occurs mainly in the mitochondria, but there also exists an alternative synthesis route for CDP-diacylglycerol that takes place in the endoplasmic reticulum. This second route may supplement this pathway. All membrane-localized enzymes are coloured dark green in the image. First, dihydroxyacetone phosphate (or glycerone phosphate) from glycolysis is used by the cytosolic enzyme glycerol-3-phosphate dehydrogenase [NAD(+)] to synthesize sn-glycerol 3-phosphate. Second, the mitochondrial outer membrane enzyme glycerol-3-phosphate acyltransferase esterifies an acyl-group to the sn-1 position of sn-glycerol 3-phosphate to form 1-acyl-sn-glycerol 3-phosphate (lysophosphatidic acid or LPA). Third, the enzyme 1-acyl-sn-glycerol-3-phosphate acyltransferase converts LPA into phosphatidic acid (PA or 1,2-diacyl-sn-glycerol 3-phosphate) by esterifying an acyl-group to the sn-2 position of the glycerol backbone. PA is then transferred to the inner mitochondrial membrane to continue cardiolipin synthesis. Fourth, magnesium-dependent phosphatidate cytidylyltransferase catalyzes the conversion of PA into CDP-diacylglycerol. Fifth, CDP-diacylglycerol--glycerol-3-phosphate 3-phosphatidyltransferase synthesizes phosphatidylglycerophosphate (PGP). Sixth, phosphatidylglycerophosphatase and protein-tyrosine phosphatase dephosphorylates PGP to form phosphatidylglycerol (PG). Last, cardiolipin synthase catalyzes the synthesis of cardiolipin by transferring a phosphatidyl group from a second CDP-diacylglycerol to PG. It requires a divalent metal cation cofactor.

Reactions among these elements:
1. Dihydroxyacetone phosphate + NADH => Glycerol 3-phosphate + NAD; catalyst: Glycerol-3-phosphate dehydrogenase [NAD(+)], cytoplasmic (GPD1)
2. Decanoyl-CoA + Glycerol 3-phosphate => Coenzyme A + LysoPA(10:0/0:0); catalyst: Glycerol-3-phosphate acyltransferase (GPAM), glycerol-3-phosphate acyltransferase
3. LysoPA(10:0/0:0) + Lauroyl-CoA => Coenzyme A + PA(10:0/12:0); catalyst: 1-Acyl-sn-glycerol-3-phosphate acyltransferase epsilon

Proteins:
Glycerol-3-phosphate dehydrogenase [NAD(+)], cytoplasmic (GPD1, P21695); 1-Acyl-sn-glycerol-3-phosphate acyltransferase epsilon (AGPAT5, Q9NUQ2); Phosphatidate cytidylyltransferase 2 (CDS2, O95674); CDP-diacylglycerol--glycerol-3-phosphate 3-phosphatidyltransferase, mitochondrial (PGS1, Q32NB8); Phosphatidylglycerophosphatase and protein-tyrosine phosphatase 1 (PTPMT1, Q8WUK0); Cardiolipin synthase (CRLS1, Q9UJA2); Glycerol-3-phosphate acyltransferase

Genes in the diagram:
GPAM

Metabolites:
CDP-DG(10:0/12:0); CDP-DG(i-18:0/i-24:0); Coenzyme A; Cytidine monophosphate; Cytidine triphosphate; Decanoyl-CoA; Dihydroxyacetone phosphate; Glycerol 3-phosphate; Hydrogen Ion; Lauroyl-CoA; LysoPA(10:0/0:0); NAD; NADH; PA(10:0/12:0); PG(16:0/16:0); PGP(10:0/12:0); Phosphate; Pyrophosphate; Water

References:
PMID 16678169, PMID 21173190, PMID 22409430, PMID 16460752, PMID 24549054, PMID 7772607, PMID 14702039, PMID 17974005